biotin biosynthesis from 8-amino-7-oxononanoate I in an organism or community that the file does not name
Subsystem of bin_084 (David-Lee86/min-com-choc), a genome-scale metabolic model of an organism or community that the file does not name. It holds 4 reactions and 3 genes.

1. S-Adenosyl-L-methionine:8-amino-7-oxononanoate aminotransferase
   S-adenosyl-L-methionine + (8S)-8-amino-7-oxononanoate <-> S-adenosyl-4-methylsulfanyl-2-oxobutanoate + (7R,8S)-diaminononanoate  (cytosol)
   Genes: bin_084_contig1_543036_544328_+

2. dethiobiotin synthase
   (7R,8S)-diaminononanoate + CO2 + ATP -> dethiobiotin + phosphate + ADP + 3 H+  (cytosol)
   Genes: (bin_084_contig3_94870_95556_-) or (bin_084_contig1_540015_540791_-)

3. RXN-17472
   S-adenosyl-L-methionine + a sulfurated + dethiobiotin + 2 a reduced [2Fe-2S] ferredoxin + H+ -> an unsulfurated + 4,5-secobiotin + 5'-deoxyadenosine + L-methionine + 2 an oxidized [2Fe-2S] ferredoxin  (cytosol)

4. RXN-17473
   S-adenosyl-L-methionine + 4,5-secobiotin -> biotin + 5'-deoxyadenosine + L-methionine + H+  (cytosol)